output_pathwaytools_HS (PaulineGHG/aucomana): UDP-N-acetylmuramoyl-pentapeptide biosynthesis III (meso-diaminopimelate containing)
Organism: an organism or community that the file does not name
6 reactions and 7 genes.

1. D-alanine--D-alanine ligase A
   2 D-alanine + ATP -> H+ + D-alanyl-D-alanine + phosphate + ADP  (cytosol)
   Genes: (CP000802_1_0098) or (CP000802_1_0446)

2. UDP-N-acetylmuramoyl-L-alanyl-D-glutamyl-meso-2,6-diaminopimelate ligase
   UDP-N-acetyl-α-D-muramoyl-L-alanyl-γ-D-glutamyl-meso-2,6-diaminopimelate + ATP + D-alanyl-D-alanine -> H+ + UDP-N-acetyl-α-D-muramoyl-L-alanyl-γ-D-glutamyl-meso-2,6-diaminopimeloyl-D-alanyl-D-alanine + phosphate + ADP  (cytosol)
   Genes: CP000802_1_0092

3. UDP-N-acetylmuramoylalanyl-D-glutamate--2, 6-diaminopimelate ligase
   UDP-N-acetyl-α-D-muramoyl-L-alanyl-D-glutamate + ATP + meso-diaminopimelate -> UDP-N-acetyl-α-D-muramoyl-L-alanyl-γ-D-glutamyl-meso-2,6-diaminopimelate + phosphate + ADP + H+  (cytosol)
   Genes: CP000802_1_0091

4. UDP-N-acetylglucosamine 1-carboxyvinyltransferase
   UDP-N-acetyl-α-D-glucosamine + phosphoenolpyruvate -> UDP-N-acetyl-α-D-glucosamine-enolpyruvate + phosphate  (cytosol)
   Genes: CP000802_1_3384

5. UDP-N-acetylenolpyruvoylglucosamine reductase
   H+ + NADPH + UDP-N-acetyl-α-D-glucosamine-enolpyruvate -> NADP+ + UDP-N-acetyl-α-D-muramate  (cytosol)
   Genes: CP000802_1_4206

6. UDP-N-acetylmuramate--alanine ligase
   L-alanine + ATP + UDP-N-acetyl-α-D-muramate -> H+ + UDP-N-acetyl-α-D-muramoyl-L-alanine + phosphate + ADP  (cytosol)
   Genes: CP000802_1_0097